Cytosolic phospholipase A2 beta (gene PLA2G4B, UniProt P0C869, HMDBP09120, locus 15q11.2-q21.3); also called Phospholipase A2 group IVB, cPLA2-beta (part 4 of 11)

Organism: Homo sapiens

Associated metabolites:
PC(14:1(9Z)/20:4(8Z,11Z,14Z,17Z)-2OH(5S,6R)); PC(14:1(9Z)/20:5(5Z,8Z,10E,14Z,17Z)-OH(12)); PC(14:1(9Z)/20:5(5Z,8Z,11Z,14Z,16E)-OH(18)); PC(14:1(9Z)/20:5(5Z,8Z,11Z,14Z,16E)-OH(18R)); PC(14:1(9Z)/20:5(6E,8Z,11Z,14Z,17Z)-OH(5)); PC(14:1(9Z)/20:5(7Z,9Z,11E,13E,17Z)-3OH(5,6,15)); PC(14:1(9Z)/22:5(4Z,7Z,10Z,13Z,19Z)-O(16,17)); PC(14:1(9Z)/22:6(4Z,7Z,10Z,12E,16Z,19Z)-OH(14)); PC(14:1(9Z)/22:6(4Z,7Z,10Z,13E,15E,19Z)-OH(17)); PC(14:1(9Z)/22:6(4Z,7Z,11E,13Z,15E,19Z)-2OH(10S,17)); PC(14:1(9Z)/22:6(4Z,8Z,10Z,13Z,16Z,19Z)-OH(7)); PC(14:1(9Z)/22:6(5Z,7Z,10Z,13Z,16Z,19Z)-OH(4)); PC(14:1(9Z)/22:6(5Z,8E,10Z,13Z,15E,19Z)-2OH(7S, 17S)); PC(14:1(9Z)/5-iso PGF2VI); PC(14:1(9Z)/6 keto-PGF1alpha); PC(14:1(9Z)/LTE4); PC(14:1(9Z)/PGD1); PC(14:1(9Z)/PGD2); PC(14:1(9Z)/PGE1); PC(14:1(9Z)/PGE2); PC(14:1(9Z)/PGF1alpha); PC(14:1(9Z)/PGF2alpha); PC(14:1(9Z)/PGJ2); PC(14:1(9Z)/TXB2); PC(15:0/18:1(12Z)-2OH(9,10)); PC(15:0/18:1(12Z)-O(9S,10R)); PC(15:0/18:1(9Z)-O(12,13)); PC(15:0/18:2(10E,12Z)+=O(9)); PC(15:0/18:2(9Z,11E)+=O(13)); PC(15:0/18:3(10,12,15)-OH(9)); PC(15:0/18:3(9,11,15)-OH(13)); PC(15:0/20:3(5Z,11Z,14Z)-O(8,9)); PC(15:0/20:3(5Z,8Z,11Z)-O(14R,15S)); PC(15:0/20:3(5Z,8Z,14Z)-O(11S,12R)); PC(15:0/20:3(6,8,11)-OH(5)); PC(15:0/20:3(8Z,11Z,14Z)-2OH(5,6)); PC(15:0/20:3(8Z,11Z,14Z)-O(5,6)); PC(15:0/20:4(5E,8Z,12Z,14Z)-OH(11R)); PC(15:0/20:4(5Z,7E,11Z,14Z)-OH(9)); PC(15:0/20:4(5Z,8Z,10E,14Z)-OH(12S)); PC(15:0/20:4(5Z,8Z,11Z,13E)+=O(15)); PC(15:0/20:4(5Z,8Z,11Z,13E)-OH(15S)); PC(15:0/20:4(5Z,8Z,11Z,14Z)-OH(16R)); PC(15:0/20:4(5Z,8Z,11Z,14Z)-OH(17)); PC(15:0/20:4(5Z,8Z,11Z,14Z)-OH(18R)); PC(15:0/20:4(5Z,8Z,11Z,14Z)-OH(19S)); PC(15:0/20:4(5Z,8Z,11Z,14Z)-OH(20)); PC(15:0/20:4(6E,8Z,11Z,13E)-2OH(5S,15S)); PC(15:0/20:4(6E,8Z,11Z,14Z)+=O(5)); PC(15:0/20:4(6E,8Z,11Z,14Z)-OH(5S)); PC(15:0/20:4(6Z,8E,10E,14Z)-2OH(5S,12R)); PC(15:0/20:4(7E,9E,11Z,13E)-3OH(5S,6R,15S)); PC(15:0/20:4(8Z,11Z,14Z,17Z)-2OH(5S,6R)); PC(15:0/20:5(5Z,8Z,10E,14Z,17Z)-OH(12)); PC(15:0/20:5(5Z,8Z,11Z,14Z,16E)-OH(18)); PC(15:0/20:5(5Z,8Z,11Z,14Z,16E)-OH(18R)); PC(15:0/20:5(6E,8Z,11Z,14Z,17Z)-OH(5)); PC(15:0/20:5(7Z,9Z,11E,13E,17Z)-3OH(5,6,15)); PC(15:0/22:5(4Z,7Z,10Z,13Z,19Z)-O(16,17)); PC(15:0/22:6(4Z,7Z,10Z,12E,16Z,19Z)-OH(14)); PC(15:0/22:6(4Z,7Z,10Z,13E,15E,19Z)-OH(17)); PC(15:0/22:6(4Z,7Z,11E,13Z,15E,19Z)-2OH(10S,17)); PC(15:0/22:6(4Z,8Z,10Z,13Z,16Z,19Z)-OH(7)); PC(15:0/22:6(5Z,7Z,10Z,13Z,16Z,19Z)-OH(4)); PC(15:0/22:6(5Z,8E,10Z,13Z,15E,19Z)-2OH(7S, 17S)); PC(15:0/5-iso PGF2VI); PC(15:0/6 keto-PGF1alpha); PC(15:0/LTE4); PC(15:0/PGD1); PC(15:0/PGD2); PC(15:0/PGE1); PC(15:0/PGE2); PC(15:0/PGF1alpha); PC(15:0/PGF2alpha); PC(15:0/PGJ2); PC(15:0/TXB2); PC(16:0/18:1(12Z)-2OH(9,10)); PC(16:0/18:1(12Z)-O(9S,10R)); PC(16:0/18:1(9Z)-O(12,13)); PC(16:0/18:2(10E,12Z)+=O(9)); PC(16:0/18:2(9Z,11E)+=O(13)); PC(16:0/18:3(10,12,15)-OH(9)); PC(16:0/18:3(9,11,15)-OH(13)); PC(16:0/19:0); PC(16:0/20:3(5Z,11Z,14Z)-O(8,9)); PC(16:0/20:3(5Z,8Z,11Z)-O(14R,15S)); PC(16:0/20:3(5Z,8Z,14Z)-O(11S,12R)); PC(16:0/20:3(6,8,11)-OH(5)); PC(16:0/20:3(8Z,11Z,14Z)-2OH(5,6)); PC(16:0/20:3(8Z,11Z,14Z)-O(5,6)); PC(16:0/20:4(5E,8Z,12Z,14Z)-OH(11R)); PC(16:0/20:4(5Z,7E,11Z,14Z)-OH(9)); PC(16:0/20:4(5Z,8Z,10E,14Z)-OH(12S)); PC(16:0/20:4(5Z,8Z,11Z,13E)+=O(15)); PC(16:0/20:4(5Z,8Z,11Z,13E)-OH(15S)); PC(16:0/20:4(5Z,8Z,11Z,14Z)-OH(16R)); PC(16:0/20:4(5Z,8Z,11Z,14Z)-OH(17)); PC(16:0/20:4(5Z,8Z,11Z,14Z)-OH(18R)); PC(16:0/20:4(5Z,8Z,11Z,14Z)-OH(19S)); PC(16:0/20:4(5Z,8Z,11Z,14Z)-OH(20)); PC(16:0/20:4(6E,8Z,11Z,13E)-2OH(5S,15S)); PC(16:0/20:4(6E,8Z,11Z,14Z)+=O(5)); PC(16:0/20:4(6E,8Z,11Z,14Z)-OH(5S)); PC(16:0/20:4(6Z,8E,10E,14Z)-2OH(5S,12R)); PC(16:0/20:4(7E,9E,11Z,13E)-3OH(5S,6R,15S)); PC(16:0/20:4(8Z,11Z,14Z,17Z)-2OH(5S,6R)); PC(16:0/20:5(5Z,8Z,10E,14Z,17Z)-OH(12)); PC(16:0/20:5(5Z,8Z,11Z,14Z,16E)-OH(18)); PC(16:0/20:5(5Z,8Z,11Z,14Z,16E)-OH(18R)); PC(16:0/20:5(6E,8Z,11Z,14Z,17Z)-OH(5)); PC(16:0/20:5(7Z,9Z,11E,13E,17Z)-3OH(5,6,15)); PC(16:0/22:5(4Z,7Z,10Z,13Z,19Z)-O(16,17)); PC(16:0/22:6(4Z,7Z,10Z,12E,16Z,19Z)-OH(14)); PC(16:0/22:6(4Z,7Z,10Z,13E,15E,19Z)-OH(17)); PC(16:0/22:6(4Z,7Z,11E,13Z,15E,19Z)-2OH(10S,17)); PC(16:0/22:6(4Z,8Z,10Z,13Z,16Z,19Z)-OH(7)); PC(16:0/22:6(5Z,7Z,10Z,13Z,16Z,19Z)-OH(4)); PC(16:0/22:6(5Z,8E,10Z,13Z,15E,19Z)-2OH(7S, 17S)); PC(16:0/5-iso PGF2VI); PC(16:0/6 keto-PGF1alpha); PC(16:0/LTE4); PC(16:0/PGD1); PC(16:0/PGD2); PC(16:0/PGE1); PC(16:0/PGE2); PC(16:0/PGF1alpha); PC(16:0/PGF2alpha); PC(16:0/PGJ2); PC(16:0/TXB2); PC(16:0p/22:6); PC(16:1(9E)/0:0); PC(16:1(9Z)/17:0); PC(16:1(9Z)/18:1(12Z)-2OH(9,10)); PC(16:1(9Z)/18:1(12Z)-O(9S,10R)); PC(16:1(9Z)/18:1(9Z)-O(12,13)); PC(16:1(9Z)/18:2(10E,12Z)+=O(9)); PC(16:1(9Z)/18:2(9Z,11E)+=O(13)); PC(16:1(9Z)/18:3(10,12,15)-OH(9)); PC(16:1(9Z)/18:3(9,11,15)-OH(13)); PC(16:1(9Z)/20:3(5Z,11Z,14Z)-O(8,9)); PC(16:1(9Z)/20:3(5Z,8Z,11Z)-O(14R,15S)); PC(16:1(9Z)/20:3(5Z,8Z,14Z)-O(11S,12R)); PC(16:1(9Z)/20:3(6,8,11)-OH(5)); PC(16:1(9Z)/20:3(8Z,11Z,14Z)-2OH(5,6)); PC(16:1(9Z)/20:3(8Z,11Z,14Z)-O(5,6)); PC(16:1(9Z)/20:4(5E,8Z,12Z,14Z)-OH(11R)); PC(16:1(9Z)/20:4(5Z,7E,11Z,14Z)-OH(9)); PC(16:1(9Z)/20:4(5Z,8Z,10E,14Z)-OH(12S)); PC(16:1(9Z)/20:4(5Z,8Z,11Z,13E)+=O(15)); PC(16:1(9Z)/20:4(5Z,8Z,11Z,13E)-OH(15S)); PC(16:1(9Z)/20:4(5Z,8Z,11Z,14Z)-OH(16R)); PC(16:1(9Z)/20:4(5Z,8Z,11Z,14Z)-OH(17)); PC(16:1(9Z)/20:4(5Z,8Z,11Z,14Z)-OH(18R)); PC(16:1(9Z)/20:4(5Z,8Z,11Z,14Z)-OH(19S)); PC(16:1(9Z)/20:4(5Z,8Z,11Z,14Z)-OH(20)); PC(16:1(9Z)/20:4(6E,8Z,11Z,13E)-2OH(5S,15S)); PC(16:1(9Z)/20:4(6E,8Z,11Z,14Z)+=O(5)); PC(16:1(9Z)/20:4(6E,8Z,11Z,14Z)-OH(5S)); PC(16:1(9Z)/20:4(6Z,8E,10E,14Z)-2OH(5S,12R)); PC(16:1(9Z)/20:4(7E,9E,11Z,13E)-3OH(5S,6R,15S)); PC(16:1(9Z)/20:4(8Z,11Z,14Z,17Z)-2OH(5S,6R)); PC(16:1(9Z)/20:5(5Z,8Z,10E,14Z,17Z)-OH(12)); PC(16:1(9Z)/20:5(5Z,8Z,11Z,14Z,16E)-OH(18)); PC(16:1(9Z)/20:5(5Z,8Z,11Z,14Z,16E)-OH(18R)); PC(16:1(9Z)/20:5(6E,8Z,11Z,14Z,17Z)-OH(5)); PC(16:1(9Z)/20:5(7Z,9Z,11E,13E,17Z)-3OH(5,6,15)); PC(16:1(9Z)/22:5(4Z,7Z,10Z,13Z,19Z)-O(16,17)); PC(16:1(9Z)/22:6(4Z,7Z,10Z,12E,16Z,19Z)-OH(14)); PC(16:1(9Z)/22:6(4Z,7Z,10Z,13E,15E,19Z)-OH(17)); PC(16:1(9Z)/22:6(4Z,7Z,11E,13Z,15E,19Z)-2OH(10S,17)); PC(16:1(9Z)/22:6(4Z,8Z,10Z,13Z,16Z,19Z)-OH(7)); PC(16:1(9Z)/22:6(5Z,7Z,10Z,13Z,16Z,19Z)-OH(4)); PC(16:1(9Z)/22:6(5Z,8E,10Z,13Z,15E,19Z)-2OH(7S, 17S)); PC(16:1(9Z)/5-iso PGF2VI); PC(16:1(9Z)/6 keto-PGF1alpha); PC(16:1(9Z)/LTE4); PC(16:1(9Z)/PGD1); PC(16:1(9Z)/PGD2); PC(16:1(9Z)/PGE1); PC(16:1(9Z)/PGE2); PC(16:1(9Z)/PGF1alpha); PC(16:1(9Z)/PGF2alpha); PC(16:1(9Z)/PGJ2); PC(16:1(9Z)/TXB2); PC(17:0/18:1(12Z)-2OH(9,10)); PC(17:0/18:1(12Z)-O(9S,10R)); PC(17:0/18:1(9Z)-O(12,13)); PC(17:0/18:2(10E,12Z)+=O(9)); PC(17:0/18:2(9Z,11E)+=O(13)); PC(17:0/18:3(10,12,15)-OH(9)); PC(17:0/18:3(9,11,15)-OH(13)); PC(17:0/20:3(5Z,11Z,14Z)-O(8,9)); PC(17:0/20:3(5Z,8Z,11Z)-O(14R,15S)); PC(17:0/20:3(5Z,8Z,14Z)-O(11S,12R)); PC(17:0/20:3(6,8,11)-OH(5)); PC(17:0/20:3(8Z,11Z,14Z)-2OH(5,6)); PC(17:0/20:3(8Z,11Z,14Z)-O(5,6)); PC(17:0/20:4(5E,8Z,12Z,14Z)-OH(11R)); PC(17:0/20:4(5Z,7E,11Z,14Z)-OH(9)); PC(17:0/20:4(5Z,8Z,10E,14Z)-OH(12S)); PC(17:0/20:4(5Z,8Z,11Z,13E)+=O(15)); PC(17:0/20:4(5Z,8Z,11Z,13E)-OH(15S)); PC(17:0/20:4(5Z,8Z,11Z,14Z)-OH(16R)); PC(17:0/20:4(5Z,8Z,11Z,14Z)-OH(17)); PC(17:0/20:4(5Z,8Z,11Z,14Z)-OH(18R)); PC(17:0/20:4(5Z,8Z,11Z,14Z)-OH(19S)); PC(17:0/20:4(5Z,8Z,11Z,14Z)-OH(20)); PC(17:0/20:4(6E,8Z,11Z,13E)-2OH(5S,15S)); PC(17:0/20:4(6E,8Z,11Z,14Z)+=O(5)); PC(17:0/20:4(6E,8Z,11Z,14Z)-OH(5S)); PC(17:0/20:4(6Z,8E,10E,14Z)-2OH(5S,12R)); PC(17:0/20:4(7E,9E,11Z,13E)-3OH(5S,6R,15S)); PC(17:0/20:4(8Z,11Z,14Z,17Z)-2OH(5S,6R)); PC(17:0/20:5(5Z,8Z,10E,14Z,17Z)-OH(12)); PC(17:0/20:5(5Z,8Z,11Z,14Z,16E)-OH(18)); PC(17:0/20:5(5Z,8Z,11Z,14Z,16E)-OH(18R)); PC(17:0/20:5(6E,8Z,11Z,14Z,17Z)-OH(5)); PC(17:0/20:5(7Z,9Z,11E,13E,17Z)-3OH(5,6,15)); PC(17:0/22:5(4Z,7Z,10Z,13Z,19Z)-O(16,17)); PC(17:0/22:6(4Z,7Z,10Z,12E,16Z,19Z)-OH(14)); PC(17:0/22:6(4Z,7Z,10Z,13E,15E,19Z)-OH(17)); PC(17:0/22:6(4Z,7Z,10Z,13Z,16Z,19Z)); PC(17:0/22:6(4Z,7Z,11E,13Z,15E,19Z)-2OH(10S,17)); PC(17:0/22:6(4Z,8Z,10Z,13Z,16Z,19Z)-OH(7)); PC(17:0/22:6(5Z,7Z,10Z,13Z,16Z,19Z)-OH(4)); PC(17:0/22:6(5Z,8E,10Z,13Z,15E,19Z)-2OH(7S, 17S)); PC(17:0/5-iso PGF2VI); PC(17:0/6 keto-PGF1alpha); PC(17:0/LTE4); PC(17:0/PGD1); PC(17:0/PGD2); PC(17:0/PGE1); PC(17:0/PGE2); PC(17:0/PGF1alpha); PC(17:0/PGF2alpha); PC(17:0/PGJ2); PC(17:0/TXB2); PC(17:2(9Z,12Z)/0:0); PC(17:2(9Z,12Z)/22:4(7Z,10Z,13Z,16Z)); PC(18:0/18:1(12Z)-2OH(9,10)); PC(18:0/18:1(12Z)-O(9S,10R)); PC(18:0/18:1(9Z)-O(12,13)); PC(18:0/18:2(10E,12Z)+=O(9)); PC(18:0/18:2(9Z,11E)+=O(13)); PC(18:0/18:3(10,12,15)-OH(9)); PC(18:0/18:3(9,11,15)-OH(13)); PC(18:0/20:3(5Z,11Z,14Z)-O(8,9)); PC(18:0/20:3(5Z,8Z,11Z)-O(14R,15S)); PC(18:0/20:3(5Z,8Z,14Z)-O(11S,12R)); PC(18:0/20:3(6,8,11)-OH(5)); PC(18:0/20:3(8Z,11Z,14Z)-2OH(5,6)); PC(18:0/20:3(8Z,11Z,14Z)-O(5,6)); PC(18:0/20:4(5E,8Z,12Z,14Z)-OH(11R)); PC(18:0/20:4(5Z,7E,11Z,14Z)-OH(9)); PC(18:0/20:4(5Z,8Z,10E,14Z)-OH(12S)); PC(18:0/20:4(5Z,8Z,11Z,13E)+=O(15)); PC(18:0/20:4(5Z,8Z,11Z,13E)-OH(15S)); PC(18:0/20:4(5Z,8Z,11Z,14Z)-OH(16R)); PC(18:0/20:4(5Z,8Z,11Z,14Z)-OH(17)); PC(18:0/20:4(5Z,8Z,11Z,14Z)-OH(18R)); PC(18:0/20:4(5Z,8Z,11Z,14Z)-OH(19S)); PC(18:0/20:4(5Z,8Z,11Z,14Z)-OH(20)); PC(18:0/20:4(6E,8Z,11Z,13E)-2OH(5S,15S)); PC(18:0/20:4(6E,8Z,11Z,14Z)+=O(5)); PC(18:0/20:4(6E,8Z,11Z,14Z)-OH(5S)); PC(18:0/20:4(6Z,8E,10E,14Z)-2OH(5S,12R)); PC(18:0/20:4(7E,9E,11Z,13E)-3OH(5S,6R,15S)); PC(18:0/20:4(8Z,11Z,14Z,17Z)-2OH(5S,6R)); PC(18:0/20:5(5Z,8Z,10E,14Z,17Z)-OH(12)); PC(18:0/20:5(5Z,8Z,11Z,14Z,16E)-OH(18)); PC(18:0/20:5(5Z,8Z,11Z,14Z,16E)-OH(18R)); PC(18:0/20:5(6E,8Z,11Z,14Z,17Z)-OH(5)); PC(18:0/20:5(7Z,9Z,11E,13E,17Z)-3OH(5,6,15)); PC(18:0/22:5(4Z,7Z,10Z,13Z,19Z)-O(16,17)); PC(18:0/22:6(4Z,7Z,10Z,12E,16Z,19Z)-OH(14)); PC(18:0/22:6(4Z,7Z,10Z,13E,15E,19Z)-OH(17)); PC(18:0/22:6(4Z,7Z,11E,13Z,15E,19Z)-2OH(10S,17)); PC(18:0/22:6(4Z,8Z,10Z,13Z,16Z,19Z)-OH(7)); PC(18:0/22:6(5Z,7Z,10Z,13Z,16Z,19Z)-OH(4)); PC(18:0/22:6(5Z,8E,10Z,13Z,15E,19Z)-2OH(7S, 17S)); PC(18:0/5-iso PGF2VI); PC(18:0/6 keto-PGF1alpha); PC(18:0/LTE4); PC(18:0/PGD1); PC(18:0/PGD2); PC(18:0/PGE1); PC(18:0/PGE2); PC(18:0/PGF1alpha); PC(18:0/PGF2alpha); PC(18:0/PGJ2); PC(18:0/TXB2); PC(18:1(11Z)/18:1(12Z)-2OH(9,10)); PC(18:1(11Z)/18:1(12Z)-O(9S,10R)); PC(18:1(11Z)/18:1(9Z)-O(12,13)); PC(18:1(11Z)/18:2(10E,12Z)+=O(9)); PC(18:1(11Z)/18:2(9Z,11E)+=O(13)); PC(18:1(11Z)/18:3(10,12,15)-OH(9)); PC(18:1(11Z)/18:3(9,11,15)-OH(13)); PC(18:1(11Z)/20:3(5Z,11Z,14Z)-O(8,9)); PC(18:1(11Z)/20:3(5Z,8Z,11Z)-O(14R,15S)); PC(18:1(11Z)/20:3(5Z,8Z,14Z)-O(11S,12R)); PC(18:1(11Z)/20:3(6,8,11)-OH(5)); PC(18:1(11Z)/20:3(8Z,11Z,14Z)-2OH(5,6)); PC(18:1(11Z)/20:3(8Z,11Z,14Z)-O(5,6)); PC(18:1(11Z)/20:4(5E,8Z,12Z,14Z)-OH(11R)); PC(18:1(11Z)/20:4(5Z,7E,11Z,14Z)-OH(9)); PC(18:1(11Z)/20:4(5Z,8Z,10E,14Z)-OH(12S)); PC(18:1(11Z)/20:4(5Z,8Z,11Z,13E)+=O(15)); PC(18:1(11Z)/20:4(5Z,8Z,11Z,13E)-OH(15S)); PC(18:1(11Z)/20:4(5Z,8Z,11Z,14Z)-OH(16R)); PC(18:1(11Z)/20:4(5Z,8Z,11Z,14Z)-OH(17)); PC(18:1(11Z)/20:4(5Z,8Z,11Z,14Z)-OH(18R)); PC(18:1(11Z)/20:4(5Z,8Z,11Z,14Z)-OH(19S)); PC(18:1(11Z)/20:4(5Z,8Z,11Z,14Z)-OH(20)); PC(18:1(11Z)/20:4(6E,8Z,11Z,13E)-2OH(5S,15S)); PC(18:1(11Z)/20:4(6E,8Z,11Z,14Z)+=O(5)); PC(18:1(11Z)/20:4(6E,8Z,11Z,14Z)-OH(5S)); PC(18:1(11Z)/20:4(6Z,8E,10E,14Z)-2OH(5S,12R)); PC(18:1(11Z)/20:4(7E,9E,11Z,13E)-3OH(5S,6R,15S)); PC(18:1(11Z)/20:4(8Z,11Z,14Z,17Z)-2OH(5S,6R)); PC(18:1(11Z)/20:5(5Z,8Z,10E,14Z,17Z)-OH(12)); PC(18:1(11Z)/20:5(5Z,8Z,11Z,14Z,16E)-OH(18)); PC(18:1(11Z)/20:5(5Z,8Z,11Z,14Z,16E)-OH(18R)); PC(18:1(11Z)/20:5(6E,8Z,11Z,14Z,17Z)-OH(5)); PC(18:1(11Z)/20:5(7Z,9Z,11E,13E,17Z)-3OH(5,6,15)); PC(18:1(11Z)/22:5(4Z,7Z,10Z,13Z,19Z)-O(16,17)); PC(18:1(11Z)/22:6(4Z,7Z,10Z,12E,16Z,19Z)-OH(14)); PC(18:1(11Z)/22:6(4Z,7Z,10Z,13E,15E,19Z)-OH(17)); PC(18:1(11Z)/22:6(4Z,7Z,11E,13Z,15E,19Z)-2OH(10S,17)); PC(18:1(11Z)/22:6(4Z,8Z,10Z,13Z,16Z,19Z)-OH(7)); PC(18:1(11Z)/22:6(5Z,7Z,10Z,13Z,16Z,19Z)-OH(4)); PC(18:1(11Z)/22:6(5Z,8E,10Z,13Z,15E,19Z)-2OH(7S, 17S)); PC(18:1(11Z)/5-iso PGF2VI); PC(18:1(11Z)/6 keto-PGF1alpha); PC(18:1(11Z)/LTE4); PC(18:1(11Z)/PGD1); PC(18:1(11Z)/PGD2); PC(18:1(11Z)/PGE1); PC(18:1(11Z)/PGE2); PC(18:1(11Z)/PGF1alpha); PC(18:1(11Z)/PGF2alpha); PC(18:1(11Z)/PGJ2); PC(18:1(11Z)/TXB2); PC(18:1(12Z)-2OH(9,10)/14:0); PC(18:1(12Z)-2OH(9,10)/14:1(9Z)); PC(18:1(12Z)-2OH(9,10)/15:0); PC(18:1(12Z)-2OH(9,10)/16:0); PC(18:1(12Z)-2OH(9,10)/16:1(9Z)); PC(18:1(12Z)-2OH(9,10)/17:0); PC(18:1(12Z)-2OH(9,10)/18:0); PC(18:1(12Z)-2OH(9,10)/18:1(11Z)); PC(18:1(12Z)-2OH(9,10)/18:1(9Z)); PC(18:1(12Z)-2OH(9,10)/18:2(9Z,12Z)); PC(18:1(12Z)-2OH(9,10)/18:3(6Z,9Z,12Z)); PC(18:1(12Z)-2OH(9,10)/18:3(9Z,12Z,15Z)); PC(18:1(12Z)-2OH(9,10)/18:4(6Z,9Z,12Z,15Z)); PC(18:1(12Z)-2OH(9,10)/20:0); PC(18:1(12Z)-2OH(9,10)/20:1(11Z)); PC(18:1(12Z)-2OH(9,10)/20:2(11Z,14Z)); PC(18:1(12Z)-2OH(9,10)/20:3(5Z,8Z,11Z)); PC(18:1(12Z)-2OH(9,10)/20:3(8Z,11Z,14Z)); PC(18:1(12Z)-2OH(9,10)/20:4(5Z,8Z,11Z,14Z)); PC(18:1(12Z)-2OH(9,10)/20:4(8Z,11Z,14Z,17Z)); PC(18:1(12Z)-2OH(9,10)/20:5(5Z,8Z,11Z,14Z,17Z)); PC(18:1(12Z)-2OH(9,10)/22:0); PC(18:1(12Z)-2OH(9,10)/22:1(13Z)); PC(18:1(12Z)-2OH(9,10)/22:2(13Z,16Z)); PC(18:1(12Z)-2OH(9,10)/22:3(10Z,13Z,16Z)); PC(18:1(12Z)-2OH(9,10)/22:4(7Z,10Z,13Z,16Z)); PC(18:1(12Z)-2OH(9,10)/22:5(4Z,7Z,10Z,13Z,16Z)); PC(18:1(12Z)-2OH(9,10)/22:5(7Z,10Z,13Z,16Z,19Z)); PC(18:1(12Z)-2OH(9,10)/22:6(4Z,7Z,10Z,13Z,16Z,19Z)); PC(18:1(12Z)-2OH(9,10)/24:0); PC(18:1(12Z)-2OH(9,10)/24:1(15Z)); PC(18:1(12Z)-2OH(9,10)/2:0); PC(18:1(12Z)-2OH(9,10)/DiMe(11,3)); PC(18:1(12Z)-2OH(9,10)/DiMe(11,5)); PC(18:1(12Z)-2OH(9,10)/DiMe(13,5)); PC(18:1(12Z)-2OH(9,10)/DiMe(9,3)); PC(18:1(12Z)-2OH(9,10)/DiMe(9,5)); PC(18:1(12Z)-2OH(9,10)/P-16:0); PC(18:1(12Z)-2OH(9,10)/P-18:0); PC(18:1(12Z)-2OH(9,10)/P-18:1(11Z)); PC(18:1(12Z)-2OH(9,10)/P-18:1(9Z)); PC(18:1(12Z)-O(9S,10R)/14:0); PC(18:1(12Z)-O(9S,10R)/14:1(9Z)); PC(18:1(12Z)-O(9S,10R)/15:0); PC(18:1(12Z)-O(9S,10R)/16:0); PC(18:1(12Z)-O(9S,10R)/16:1(9Z)); PC(18:1(12Z)-O(9S,10R)/17:0); PC(18:1(12Z)-O(9S,10R)/18:0); PC(18:1(12Z)-O(9S,10R)/18:1(11Z)); PC(18:1(12Z)-O(9S,10R)/18:1(9Z)); PC(18:1(12Z)-O(9S,10R)/18:2(9Z,12Z)); PC(18:1(12Z)-O(9S,10R)/18:3(6Z,9Z,12Z)); PC(18:1(12Z)-O(9S,10R)/18:3(9Z,12Z,15Z)); PC(18:1(12Z)-O(9S,10R)/18:4(6Z,9Z,12Z,15Z)); PC(18:1(12Z)-O(9S,10R)/20:0); PC(18:1(12Z)-O(9S,10R)/20:1(11Z)); PC(18:1(12Z)-O(9S,10R)/20:2(11Z,14Z)); PC(18:1(12Z)-O(9S,10R)/20:3(5Z,8Z,11Z)); PC(18:1(12Z)-O(9S,10R)/20:3(8Z,11Z,14Z)); PC(18:1(12Z)-O(9S,10R)/20:4(5Z,8Z,11Z,14Z)); PC(18:1(12Z)-O(9S,10R)/20:4(8Z,11Z,14Z,17Z)); PC(18:1(12Z)-O(9S,10R)/20:5(5Z,8Z,11Z,14Z,17Z)); PC(18:1(12Z)-O(9S,10R)/22:0); PC(18:1(12Z)-O(9S,10R)/22:1(13Z)); PC(18:1(12Z)-O(9S,10R)/22:2(13Z,16Z)); PC(18:1(12Z)-O(9S,10R)/22:3(10Z,13Z,16Z)); PC(18:1(12Z)-O(9S,10R)/22:4(7Z,10Z,13Z,16Z)); PC(18:1(12Z)-O(9S,10R)/22:5(4Z,7Z,10Z,13Z,16Z)); PC(18:1(12Z)-O(9S,10R)/22:5(7Z,10Z,13Z,16Z,19Z)); PC(18:1(12Z)-O(9S,10R)/22:6(4Z,7Z,10Z,13Z,16Z,19Z)); PC(18:1(12Z)-O(9S,10R)/24:0); PC(18:1(12Z)-O(9S,10R)/24:1(15Z)); PC(18:1(12Z)-O(9S,10R)/2:0); PC(18:1(12Z)-O(9S,10R)/DiMe(11,3)); PC(18:1(12Z)-O(9S,10R)/DiMe(11,5)); PC(18:1(12Z)-O(9S,10R)/DiMe(13,5)); PC(18:1(12Z)-O(9S,10R)/DiMe(9,3)); PC(18:1(12Z)-O(9S,10R)/DiMe(9,5)); PC(18:1(12Z)-O(9S,10R)/P-16:0); PC(18:1(12Z)-O(9S,10R)/P-18:0); PC(18:1(12Z)-O(9S,10R)/P-18:1(11Z)); PC(18:1(12Z)-O(9S,10R)/P-18:1(9Z)); PC(18:1(6Z)/0:0); PC(18:1(9Z)-O(12,13)/14:0); PC(18:1(9Z)-O(12,13)/14:1(9Z)); PC(18:1(9Z)-O(12,13)/15:0); PC(18:1(9Z)-O(12,13)/16:0); PC(18:1(9Z)-O(12,13)/16:1(9Z)); PC(18:1(9Z)-O(12,13)/17:0); PC(18:1(9Z)-O(12,13)/18:0); PC(18:1(9Z)-O(12,13)/18:1(11Z)); PC(18:1(9Z)-O(12,13)/18:1(9Z)); PC(18:1(9Z)-O(12,13)/18:2(9Z,12Z)); PC(18:1(9Z)-O(12,13)/18:3(6Z,9Z,12Z)); PC(18:1(9Z)-O(12,13)/18:3(9Z,12Z,15Z)); PC(18:1(9Z)-O(12,13)/18:4(6Z,9Z,12Z,15Z)); PC(18:1(9Z)-O(12,13)/20:0); PC(18:1(9Z)-O(12,13)/20:1(11Z)); PC(18:1(9Z)-O(12,13)/20:2(11Z,14Z)); PC(18:1(9Z)-O(12,13)/20:3(5Z,8Z,11Z)); PC(18:1(9Z)-O(12,13)/20:3(8Z,11Z,14Z)); PC(18:1(9Z)-O(12,13)/20:4(5Z,8Z,11Z,14Z)); PC(18:1(9Z)-O(12,13)/20:4(8Z,11Z,14Z,17Z)); PC(18:1(9Z)-O(12,13)/20:5(5Z,8Z,11Z,14Z,17Z)); PC(18:1(9Z)-O(12,13)/22:0); PC(18:1(9Z)-O(12,13)/22:1(13Z)); PC(18:1(9Z)-O(12,13)/22:2(13Z,16Z)); PC(18:1(9Z)-O(12,13)/22:3(10Z,13Z,16Z)); PC(18:1(9Z)-O(12,13)/22:4(7Z,10Z,13Z,16Z)); PC(18:1(9Z)-O(12,13)/22:5(4Z,7Z,10Z,13Z,16Z)); PC(18:1(9Z)-O(12,13)/22:5(7Z,10Z,13Z,16Z,19Z)); PC(18:1(9Z)-O(12,13)/22:6(4Z,7Z,10Z,13Z,16Z,19Z)); PC(18:1(9Z)-O(12,13)/24:0); PC(18:1(9Z)-O(12,13)/24:1(15Z)); PC(18:1(9Z)-O(12,13)/2:0); PC(18:1(9Z)-O(12,13)/DiMe(11,3)); PC(18:1(9Z)-O(12,13)/DiMe(11,5)); PC(18:1(9Z)-O(12,13)/DiMe(13,5)); PC(18:1(9Z)-O(12,13)/DiMe(9,3)); PC(18:1(9Z)-O(12,13)/DiMe(9,5)); PC(18:1(9Z)-O(12,13)/P-16:0); PC(18:1(9Z)-O(12,13)/P-18:0); PC(18:1(9Z)-O(12,13)/P-18:1(11Z)); PC(18:1(9Z)-O(12,13)/P-18:1(9Z)); PC(18:1(9Z)/17:0); PC(18:1(9Z)/18:1(12Z)-2OH(9,10)); PC(18:1(9Z)/18:1(12Z)-O(9S,10R)); PC(18:1(9Z)/18:1(9Z)-O(12,13)); PC(18:1(9Z)/18:2(10E,12Z)+=O(9)); PC(18:1(9Z)/18:2(6Z,9Z)); PC(18:1(9Z)/18:2(9Z,11E)+=O(13)); PC(18:1(9Z)/18:3(10,12,15)-OH(9)); PC(18:1(9Z)/18:3(9,11,15)-OH(13)); PC(18:1(9Z)/20:3(5Z,11Z,14Z)-O(8,9)); PC(18:1(9Z)/20:3(5Z,8Z,11Z)-O(14R,15S)); PC(18:1(9Z)/20:3(5Z,8Z,14Z)-O(11S,12R)); PC(18:1(9Z)/20:3(6,8,11)-OH(5)); PC(18:1(9Z)/20:3(8Z,11Z,14Z)-2OH(5,6)); PC(18:1(9Z)/20:3(8Z,11Z,14Z)-O(5,6)); PC(18:1(9Z)/20:4(5E,8Z,12Z,14Z)-OH(11R)); PC(18:1(9Z)/20:4(5Z,7E,11Z,14Z)-OH(9)); PC(18:1(9Z)/20:4(5Z,8Z,10E,14Z)-OH(12S)); PC(18:1(9Z)/20:4(5Z,8Z,11Z,13E)+=O(15)); PC(18:1(9Z)/20:4(5Z,8Z,11Z,13E)-OH(15S)); PC(18:1(9Z)/20:4(5Z,8Z,11Z,14Z)-OH(16R)); PC(18:1(9Z)/20:4(5Z,8Z,11Z,14Z)-OH(17)); PC(18:1(9Z)/20:4(5Z,8Z,11Z,14Z)-OH(18R)); PC(18:1(9Z)/20:4(5Z,8Z,11Z,14Z)-OH(19S)); PC(18:1(9Z)/20:4(5Z,8Z,11Z,14Z)-OH(20)); PC(18:1(9Z)/20:4(6E,8Z,11Z,13E)-2OH(5S,15S)); PC(18:1(9Z)/20:4(6E,8Z,11Z,14Z)+=O(5)); PC(18:1(9Z)/20:4(6E,8Z,11Z,14Z)-OH(5S)); PC(18:1(9Z)/20:4(6Z,8E,10E,14Z)-2OH(5S,12R)); PC(18:1(9Z)/20:4(7E,9E,11Z,13E)-3OH(5S,6R,15S)); PC(18:1(9Z)/20:4(8Z,11Z,14Z,17Z)-2OH(5S,6R)); PC(18:1(9Z)/20:5(5Z,8Z,10E,14Z,17Z)-OH(12)); PC(18:1(9Z)/20:5(5Z,8Z,11Z,14Z,16E)-OH(18)); PC(18:1(9Z)/20:5(5Z,8Z,11Z,14Z,16E)-OH(18R)); PC(18:1(9Z)/20:5(6E,8Z,11Z,14Z,17Z)-OH(5)); PC(18:1(9Z)/20:5(7Z,9Z,11E,13E,17Z)-3OH(5,6,15)); PC(18:1(9Z)/22:5(4Z,7Z,10Z,13Z,19Z)-O(16,17)); PC(18:1(9Z)/22:6(4Z,7Z,10Z,12E,16Z,19Z)-OH(14)); PC(18:1(9Z)/22:6(4Z,7Z,10Z,13E,15E,19Z)-OH(17)); PC(18:1(9Z)/22:6(4Z,7Z,11E,13Z,15E,19Z)-2OH(10S,17)); PC(18:1(9Z)/22:6(4Z,8Z,10Z,13Z,16Z,19Z)-OH(7)); PC(18:1(9Z)/22:6(5Z,7Z,10Z,13Z,16Z,19Z)-OH(4)); PC(18:1(9Z)/22:6(5Z,8E,10Z,13Z,15E,19Z)-2OH(7S, 17S)); PC(18:1(9Z)/5-iso PGF2VI); PC(18:1(9Z)/6 keto-PGF1alpha); PC(18:1(9Z)/LTE4); PC(18:1(9Z)/PGD1); PC(18:1(9Z)/PGD2); PC(18:1(9Z)/PGE1); PC(18:1(9Z)/PGE2); PC(18:1(9Z)/PGF1alpha); PC(18:1(9Z)/PGF2alpha); PC(18:1(9Z)/PGJ2); PC(18:1(9Z)/TXB2); PC(18:2(10E,12Z)+=O(9)/14:0); PC(18:2(10E,12Z)+=O(9)/14:1(9Z)); PC(18:2(10E,12Z)+=O(9)/15:0); PC(18:2(10E,12Z)+=O(9)/16:0); PC(18:2(10E,12Z)+=O(9)/16:1(9Z)); PC(18:2(10E,12Z)+=O(9)/17:0); PC(18:2(10E,12Z)+=O(9)/18:0); PC(18:2(10E,12Z)+=O(9)/18:1(11Z)); PC(18:2(10E,12Z)+=O(9)/18:1(9Z)); PC(18:2(10E,12Z)+=O(9)/18:2(9Z,12Z)); PC(18:2(10E,12Z)+=O(9)/18:3(6Z,9Z,12Z)); PC(18:2(10E,12Z)+=O(9)/18:3(9Z,12Z,15Z)); PC(18:2(10E,12Z)+=O(9)/18:4(6Z,9Z,12Z,15Z)); PC(18:2(10E,12Z)+=O(9)/20:0); PC(18:2(10E,12Z)+=O(9)/20:1(11Z)); PC(18:2(10E,12Z)+=O(9)/20:2(11Z,14Z)); PC(18:2(10E,12Z)+=O(9)/20:3(5Z,8Z,11Z)); PC(18:2(10E,12Z)+=O(9)/20:3(8Z,11Z,14Z)); PC(18:2(10E,12Z)+=O(9)/20:4(5Z,8Z,11Z,14Z)); PC(18:2(10E,12Z)+=O(9)/20:4(8Z,11Z,14Z,17Z)); PC(18:2(10E,12Z)+=O(9)/20:5(5Z,8Z,11Z,14Z,17Z)); PC(18:2(10E,12Z)+=O(9)/22:0); PC(18:2(10E,12Z)+=O(9)/22:1(13Z)); PC(18:2(10E,12Z)+=O(9)/22:2(13Z,16Z)); PC(18:2(10E,12Z)+=O(9)/22:3(10Z,13Z,16Z)); PC(18:2(10E,12Z)+=O(9)/22:4(7Z,10Z,13Z,16Z)); PC(18:2(10E,12Z)+=O(9)/22:5(4Z,7Z,10Z,13Z,16Z)); PC(18:2(10E,12Z)+=O(9)/22:5(7Z,10Z,13Z,16Z,19Z)); PC(18:2(10E,12Z)+=O(9)/22:6(4Z,7Z,10Z,13Z,16Z,19Z)); PC(18:2(10E,12Z)+=O(9)/24:0); PC(18:2(10E,12Z)+=O(9)/24:1(15Z)); PC(18:2(10E,12Z)+=O(9)/2:0); PC(18:2(10E,12Z)+=O(9)/DiMe(11,3)); PC(18:2(10E,12Z)+=O(9)/DiMe(11,5)); PC(18:2(10E,12Z)+=O(9)/DiMe(13,5)); PC(18:2(10E,12Z)+=O(9)/DiMe(9,3)); PC(18:2(10E,12Z)+=O(9)/DiMe(9,5)); PC(18:2(10E,12Z)+=O(9)/P-16:0); PC(18:2(10E,12Z)+=O(9)/P-18:0); PC(18:2(10E,12Z)+=O(9)/P-18:1(11Z)); PC(18:2(10E,12Z)+=O(9)/P-18:1(9Z)); PC(18:2(9Z,11E)+=O(13)/14:0); PC(18:2(9Z,11E)+=O(13)/14:1(9Z)); PC(18:2(9Z,11E)+=O(13)/15:0); PC(18:2(9Z,11E)+=O(13)/16:0); PC(18:2(9Z,11E)+=O(13)/16:1(9Z)); PC(18:2(9Z,11E)+=O(13)/17:0); PC(18:2(9Z,11E)+=O(13)/18:0); PC(18:2(9Z,11E)+=O(13)/18:1(11Z)); PC(18:2(9Z,11E)+=O(13)/18:1(9Z)); PC(18:2(9Z,11E)+=O(13)/18:2(9Z,12Z)); PC(18:2(9Z,11E)+=O(13)/18:3(6Z,9Z,12Z)); PC(18:2(9Z,11E)+=O(13)/18:3(9Z,12Z,15Z)); PC(18:2(9Z,11E)+=O(13)/18:4(6Z,9Z,12Z,15Z)); PC(18:2(9Z,11E)+=O(13)/20:0); PC(18:2(9Z,11E)+=O(13)/20:1(11Z)); PC(18:2(9Z,11E)+=O(13)/20:2(11Z,14Z)); PC(18:2(9Z,11E)+=O(13)/20:3(5Z,8Z,11Z)); PC(18:2(9Z,11E)+=O(13)/20:3(8Z,11Z,14Z)); PC(18:2(9Z,11E)+=O(13)/20:4(5Z,8Z,11Z,14Z)); PC(18:2(9Z,11E)+=O(13)/20:4(8Z,11Z,14Z,17Z)); PC(18:2(9Z,11E)+=O(13)/20:5(5Z,8Z,11Z,14Z,17Z)); PC(18:2(9Z,11E)+=O(13)/22:0); PC(18:2(9Z,11E)+=O(13)/22:1(13Z)); PC(18:2(9Z,11E)+=O(13)/22:2(13Z,16Z)); PC(18:2(9Z,11E)+=O(13)/22:3(10Z,13Z,16Z)); PC(18:2(9Z,11E)+=O(13)/22:4(7Z,10Z,13Z,16Z)); PC(18:2(9Z,11E)+=O(13)/22:5(4Z,7Z,10Z,13Z,16Z)); PC(18:2(9Z,11E)+=O(13)/22:5(7Z,10Z,13Z,16Z,19Z)); PC(18:2(9Z,11E)+=O(13)/22:6(4Z,7Z,10Z,13Z,16Z,19Z)); PC(18:2(9Z,11E)+=O(13)/24:0); PC(18:2(9Z,11E)+=O(13)/24:1(15Z)); PC(18:2(9Z,11E)+=O(13)/2:0); PC(18:2(9Z,11E)+=O(13)/DiMe(11,3)); PC(18:2(9Z,11E)+=O(13)/DiMe(11,5)); PC(18:2(9Z,11E)+=O(13)/DiMe(13,5)); PC(18:2(9Z,11E)+=O(13)/DiMe(9,3)); PC(18:2(9Z,11E)+=O(13)/DiMe(9,5)); PC(18:2(9Z,11E)+=O(13)/P-16:0); PC(18:2(9Z,11E)+=O(13)/P-18:0); PC(18:2(9Z,11E)+=O(13)/P-18:1(11Z)); PC(18:2(9Z,11E)+=O(13)/P-18:1(9Z)); PC(18:2(9Z,12Z)/17:0); PC(18:2(9Z,12Z)/18:1(12Z)-2OH(9,10)); PC(18:2(9Z,12Z)/18:1(12Z)-O(9S,10R)); PC(18:2(9Z,12Z)/18:1(9Z)-O(12,13)); PC(18:2(9Z,12Z)/18:2(10E,12Z)+=O(9)); PC(18:2(9Z,12Z)/18:2(9Z,11E)+=O(13)); PC(18:2(9Z,12Z)/18:3(10,12,15)-OH(9)); PC(18:2(9Z,12Z)/18:3(9,11,15)-OH(13)); PC(18:2(9Z,12Z)/19:0); PC(18:2(9Z,12Z)/20:3(5Z,11Z,14Z)-O(8,9)); PC(18:2(9Z,12Z)/20:3(5Z,8Z,11Z)-O(14R,15S)); PC(18:2(9Z,12Z)/20:3(5Z,8Z,14Z)-O(11S,12R)); PC(18:2(9Z,12Z)/20:3(6,8,11)-OH(5)); PC(18:2(9Z,12Z)/20:3(8Z,11Z,14Z)-2OH(5,6)); PC(18:2(9Z,12Z)/20:3(8Z,11Z,14Z)-O(5,6)); PC(18:2(9Z,12Z)/20:4(5E,8Z,12Z,14Z)-OH(11R)); PC(18:2(9Z,12Z)/20:4(5Z,7E,11Z,14Z)-OH(9)); PC(18:2(9Z,12Z)/20:4(5Z,8Z,10E,14Z)-OH(12S)); PC(18:2(9Z,12Z)/20:4(5Z,8Z,11Z,13E)+=O(15)); PC(18:2(9Z,12Z)/20:4(5Z,8Z,11Z,13E)-OH(15S)); PC(18:2(9Z,12Z)/20:4(5Z,8Z,11Z,14Z)-OH(16R)); PC(18:2(9Z,12Z)/20:4(5Z,8Z,11Z,14Z)-OH(17)); PC(18:2(9Z,12Z)/20:4(5Z,8Z,11Z,14Z)-OH(18R)); PC(18:2(9Z,12Z)/20:4(5Z,8Z,11Z,14Z)-OH(19S)); PC(18:2(9Z,12Z)/20:4(5Z,8Z,11Z,14Z)-OH(20)); PC(18:2(9Z,12Z)/20:4(6E,8Z,11Z,13E)-2OH(5S,15S)); PC(18:2(9Z,12Z)/20:4(6E,8Z,11Z,14Z)+=O(5)); PC(18:2(9Z,12Z)/20:4(6E,8Z,11Z,14Z)-OH(5S)); PC(18:2(9Z,12Z)/20:4(6Z,8E,10E,14Z)-2OH(5S,12R)); PC(18:2(9Z,12Z)/20:4(7E,9E,11Z,13E)-3OH(5S,6R,15S)); PC(18:2(9Z,12Z)/20:4(8Z,11Z,14Z,17Z)-2OH(5S,6R)); PC(18:2(9Z,12Z)/20:5(5Z,8Z,10E,14Z,17Z)-OH(12)); PC(18:2(9Z,12Z)/20:5(5Z,8Z,11Z,14Z,16E)-OH(18)); PC(18:2(9Z,12Z)/20:5(5Z,8Z,11Z,14Z,16E)-OH(18R)); PC(18:2(9Z,12Z)/20:5(6E,8Z,11Z,14Z,17Z)-OH(5)); PC(18:2(9Z,12Z)/20:5(7Z,9Z,11E,13E,17Z)-3OH(5,6,15)); PC(18:2(9Z,12Z)/22:5(4Z,7Z,10Z,13Z,19Z)-O(16,17))